modelSCE_galactosidase (edkerk/pcSecYeastSpecies): Transport (part 12 of 43)
Organism: Saccharomyces cerevisiae S288C
9745 reactions and 290 genes.
The model file names no subsystems; reactions are grouped by the subsystem or pathway that their identifiers have in BiGG, VMH, KEGG or MetaCyc, so a group may be only a fragment of its pathway.

- YPR140W_folding [mitochondrion] -> r_2768_fwd_complex [cytoplasm]. r_2768_fwd_complex_formation, no gene assigned.
- YPR140W_folding [mitochondrion] -> r_2768_rvs_complex [cytoplasm]. r_2768_rvs_complex_formation, no gene assigned.
- YPR140W_folding [mitochondrion] -> r_2769_fwd_complex [cytoplasm]. r_2769_fwd_complex_formation, no gene assigned.
- YPR140W_folding [mitochondrion] -> r_2769_rvs_complex [cytoplasm]. r_2769_rvs_complex_formation, no gene assigned.
- YPR140W_folding [mitochondrion] -> r_2770_fwd_complex [cytoplasm]. r_2770_fwd_complex_formation, no gene assigned.
- YPR140W_folding [mitochondrion] -> r_2770_rvs_complex [cytoplasm]. r_2770_rvs_complex_formation, no gene assigned.
- YPR140W_folding [mitochondrion] -> r_2771_fwd_complex [cytoplasm]. r_2771_fwd_complex_formation, no gene assigned.
- YPR140W_folding [mitochondrion] -> r_2771_rvs_complex [cytoplasm]. r_2771_rvs_complex_formation, no gene assigned.
- YPR140W_folding [mitochondrion] -> r_2772_fwd_complex [cytoplasm]. r_2772_fwd_complex_formation, no gene assigned.
- YPR140W_folding [mitochondrion] -> r_2772_rvs_complex [cytoplasm]. r_2772_rvs_complex_formation, no gene assigned.
- YPR140W_folding [mitochondrion] -> r_2773_fwd_complex [cytoplasm]. r_2773_fwd_complex_formation, no gene assigned.
- YPR140W_folding [mitochondrion] -> r_2773_rvs_complex [cytoplasm]. r_2773_rvs_complex_formation, no gene assigned.
- YPR140W_folding [mitochondrion] -> r_2774_fwd_complex [cytoplasm]. r_2774_fwd_complex_formation, no gene assigned.
- YPR140W_folding [mitochondrion] -> r_2774_rvs_complex [cytoplasm]. r_2774_rvs_complex_formation, no gene assigned.
- YPR140W_folding [mitochondrion] -> r_2775_fwd_complex [cytoplasm]. r_2775_fwd_complex_formation, no gene assigned.
- YPR140W_folding [mitochondrion] -> r_2775_rvs_complex [cytoplasm]. r_2775_rvs_complex_formation, no gene assigned.
- YPR140W_folding [mitochondrion] -> r_2776_fwd_complex [cytoplasm]. r_2776_fwd_complex_formation, no gene assigned.
- YPR140W_folding [mitochondrion] -> r_2776_rvs_complex [cytoplasm]. r_2776_rvs_complex_formation, no gene assigned.
- YPR140W_folding [mitochondrion] -> r_2777_fwd_complex [cytoplasm]. r_2777_fwd_complex_formation, no gene assigned.
- YPR140W_folding [mitochondrion] -> r_2777_rvs_complex [cytoplasm]. r_2777_rvs_complex_formation, no gene assigned.
- YPR140W_folding [mitochondrion] -> r_2778_fwd_complex [cytoplasm]. r_2778_fwd_complex_formation, no gene assigned.
- YPR140W_folding [mitochondrion] -> r_2778_rvs_complex [cytoplasm]. r_2778_rvs_complex_formation, no gene assigned.
- YPR140W_folding [mitochondrion] -> r_2779_fwd_complex [cytoplasm]. r_2779_fwd_complex_formation, no gene assigned.
- YPR140W_folding [mitochondrion] -> r_2779_rvs_complex [cytoplasm]. r_2779_rvs_complex_formation, no gene assigned.
- YPR140W_folding [mitochondrion] -> r_2780_fwd_complex [cytoplasm]. r_2780_fwd_complex_formation, no gene assigned.
- YPR140W_folding [mitochondrion] -> r_2780_rvs_complex [cytoplasm]. r_2780_rvs_complex_formation, no gene assigned.
- YPR140W_folding [mitochondrion] -> r_2781_fwd_complex [cytoplasm]. r_2781_fwd_complex_formation, no gene assigned.
- YPR140W_folding [mitochondrion] -> r_2781_rvs_complex [cytoplasm]. r_2781_rvs_complex_formation, no gene assigned.
- YPR140W_folding [mitochondrion] -> r_2782_fwd_complex [cytoplasm]. r_2782_fwd_complex_formation, no gene assigned.
- YPR140W_folding [mitochondrion] -> r_2782_rvs_complex [cytoplasm]. r_2782_rvs_complex_formation, no gene assigned.
- YPR140W_folding [mitochondrion] -> r_2783_fwd_complex [cytoplasm]. r_2783_fwd_complex_formation, no gene assigned.
- YPR140W_folding [mitochondrion] -> r_2783_rvs_complex [cytoplasm]. r_2783_rvs_complex_formation, no gene assigned.
- YPR140W_folding [mitochondrion] -> r_2784_fwd_complex [cytoplasm]. r_2784_fwd_complex_formation, no gene assigned.
- YPR140W_folding [mitochondrion] -> r_2784_rvs_complex [cytoplasm]. r_2784_rvs_complex_formation, no gene assigned.
- YPR140W_folding [mitochondrion] -> r_2785_fwd_complex [cytoplasm]. r_2785_fwd_complex_formation, no gene assigned.
- YPR140W_folding [mitochondrion] -> r_2785_rvs_complex [cytoplasm]. r_2785_rvs_complex_formation, no gene assigned.
- YPR140W_folding [mitochondrion] -> r_2786_fwd_complex [cytoplasm]. r_2786_fwd_complex_formation, no gene assigned.
- YPR140W_folding [mitochondrion] -> r_2786_rvs_complex [cytoplasm]. r_2786_rvs_complex_formation, no gene assigned.
- YPR140W_folding [mitochondrion] -> r_2787_fwd_complex [cytoplasm]. r_2787_fwd_complex_formation, no gene assigned.
- YPR140W_folding [mitochondrion] -> r_2787_rvs_complex [cytoplasm]. r_2787_rvs_complex_formation, no gene assigned.
- YPR140W_folding [mitochondrion] -> r_2788_fwd_complex [cytoplasm]. r_2788_fwd_complex_formation, no gene assigned.
- YPR140W_folding [mitochondrion] -> r_2788_rvs_complex [cytoplasm]. r_2788_rvs_complex_formation, no gene assigned.
- YPR140W_folding [mitochondrion] -> r_2789_fwd_complex [cytoplasm]. r_2789_fwd_complex_formation, no gene assigned.
- YPR140W_folding [mitochondrion] -> r_2789_rvs_complex [cytoplasm]. r_2789_rvs_complex_formation, no gene assigned.
- YPR140W_folding [mitochondrion] -> r_2790_fwd_complex [cytoplasm]. r_2790_fwd_complex_formation, no gene assigned.
- YPR140W_folding [mitochondrion] -> r_2790_rvs_complex [cytoplasm]. r_2790_rvs_complex_formation, no gene assigned.
- YPR140W_folding [mitochondrion] -> r_2791_fwd_complex [cytoplasm]. r_2791_fwd_complex_formation, no gene assigned.
- YPR140W_folding [mitochondrion] -> r_2791_rvs_complex [cytoplasm]. r_2791_rvs_complex_formation, no gene assigned.
- YPR140W_folding [mitochondrion] -> r_2792_fwd_complex [cytoplasm]. r_2792_fwd_complex_formation, no gene assigned.
- YPR140W_folding [mitochondrion] -> r_2792_rvs_complex [cytoplasm]. r_2792_rvs_complex_formation, no gene assigned.
- YPR140W_folding [mitochondrion] -> r_2793_fwd_complex [cytoplasm]. r_2793_fwd_complex_formation, no gene assigned.
- YPR140W_folding [mitochondrion] -> r_2793_rvs_complex [cytoplasm]. r_2793_rvs_complex_formation, no gene assigned.
- YPR140W_folding [mitochondrion] -> r_2794_fwd_complex [cytoplasm]. r_2794_fwd_complex_formation, no gene assigned.
- YPR140W_folding [mitochondrion] -> r_2794_rvs_complex [cytoplasm]. r_2794_rvs_complex_formation, no gene assigned.
- YPR140W_folding [mitochondrion] -> r_2795_fwd_complex [cytoplasm]. r_2795_fwd_complex_formation, no gene assigned.
- YPR140W_folding [mitochondrion] -> r_2795_rvs_complex [cytoplasm]. r_2795_rvs_complex_formation, no gene assigned.
- YPR140W_folding [mitochondrion] -> r_2796_fwd_complex [cytoplasm]. r_2796_fwd_complex_formation, no gene assigned.
- YPR140W_folding [mitochondrion] -> r_2796_rvs_complex [cytoplasm]. r_2796_rvs_complex_formation, no gene assigned.
- YPR140W_folding [mitochondrion] -> r_2797_fwd_complex [cytoplasm]. r_2797_fwd_complex_formation, no gene assigned.
- YPR140W_folding [mitochondrion] -> r_2797_rvs_complex [cytoplasm]. r_2797_rvs_complex_formation, no gene assigned.
- YPR140W_folding [mitochondrion] -> r_2798_fwd_complex [cytoplasm]. r_2798_fwd_complex_formation, no gene assigned.
- YPR140W_folding [mitochondrion] -> r_2798_rvs_complex [cytoplasm]. r_2798_rvs_complex_formation, no gene assigned.
- YPR140W_folding [mitochondrion] -> r_2799_fwd_complex [cytoplasm]. r_2799_fwd_complex_formation, no gene assigned.
- YPR140W_folding [mitochondrion] -> r_2799_rvs_complex [cytoplasm]. r_2799_rvs_complex_formation, no gene assigned.
- YPR140W_folding [mitochondrion] -> r_2800_fwd_complex [cytoplasm]. r_2800_fwd_complex_formation, no gene assigned.
- YPR140W_folding [mitochondrion] -> r_2800_rvs_complex [cytoplasm]. r_2800_rvs_complex_formation, no gene assigned.
- YPR140W_folding [mitochondrion] -> r_2801_fwd_complex [cytoplasm]. r_2801_fwd_complex_formation, no gene assigned.
- YPR140W_folding [mitochondrion] -> r_2801_rvs_complex [cytoplasm]. r_2801_rvs_complex_formation, no gene assigned.
- YPR140W_folding [mitochondrion] -> r_2802_fwd_complex [cytoplasm]. r_2802_fwd_complex_formation, no gene assigned.
- YPR140W_folding [mitochondrion] -> r_2802_rvs_complex [cytoplasm]. r_2802_rvs_complex_formation, no gene assigned.
- YPR140W_folding [mitochondrion] -> r_2803_fwd_complex [cytoplasm]. r_2803_fwd_complex_formation, no gene assigned.
- YPR140W_folding [mitochondrion] -> r_2803_rvs_complex [cytoplasm]. r_2803_rvs_complex_formation, no gene assigned.
- YPR140W_folding [mitochondrion] -> r_2804_fwd_complex [cytoplasm]. r_2804_fwd_complex_formation, no gene assigned.
- YPR140W_folding [mitochondrion] -> r_2804_rvs_complex [cytoplasm]. r_2804_rvs_complex_formation, no gene assigned.
- YPR140W_folding [mitochondrion] -> r_2805_fwd_complex [cytoplasm]. r_2805_fwd_complex_formation, no gene assigned.
- YPR140W_folding [mitochondrion] -> r_2805_rvs_complex [cytoplasm]. r_2805_rvs_complex_formation, no gene assigned.
- YPR140W_folding [mitochondrion] -> r_2806_fwd_complex [cytoplasm]. r_2806_fwd_complex_formation, no gene assigned.
- YPR140W_folding [mitochondrion] -> r_2806_rvs_complex [cytoplasm]. r_2806_rvs_complex_formation, no gene assigned.
- YPR140W_folding [mitochondrion] -> r_2807_fwd_complex [cytoplasm]. r_2807_fwd_complex_formation, no gene assigned.
- YPR140W_folding [mitochondrion] -> r_2807_rvs_complex [cytoplasm]. r_2807_rvs_complex_formation, no gene assigned.
- YPR140W_folding [mitochondrion] -> r_2808_fwd_complex [cytoplasm]. r_2808_fwd_complex_formation, no gene assigned.
- YPR140W_folding [mitochondrion] -> r_2808_rvs_complex [cytoplasm]. r_2808_rvs_complex_formation, no gene assigned.
- YPR140W_folding [mitochondrion] -> r_2809_fwd_complex [cytoplasm]. r_2809_fwd_complex_formation, no gene assigned.
- YPR140W_folding [mitochondrion] -> r_2809_rvs_complex [cytoplasm]. r_2809_rvs_complex_formation, no gene assigned.
- YPR140W_folding [mitochondrion] -> r_2810_fwd_complex [cytoplasm]. r_2810_fwd_complex_formation, no gene assigned.
- YPR140W_folding [mitochondrion] -> r_2810_rvs_complex [cytoplasm]. r_2810_rvs_complex_formation, no gene assigned.
- YPR140W_folding [mitochondrion] -> r_2811_fwd_complex [cytoplasm]. r_2811_fwd_complex_formation, no gene assigned.
- YPR140W_folding [mitochondrion] -> r_2811_rvs_complex [cytoplasm]. r_2811_rvs_complex_formation, no gene assigned.
- YNL267W_folding [nucleus] -> r_2844_complex [cytoplasm]. r_2844_complex_formation, no gene assigned.
- YNL267W_folding [nucleus] -> r_2845_complex [cytoplasm]. r_2845_complex_formation, no gene assigned.
- YNL267W_folding [nucleus] -> r_2846_complex [cytoplasm]. r_2846_complex_formation, no gene assigned.
- YNL267W_folding [nucleus] -> r_2847_complex [cytoplasm]. r_2847_complex_formation, no gene assigned.
- YNL267W_folding [nucleus] -> r_2848_complex [cytoplasm]. r_2848_complex_formation, no gene assigned.
- YNL267W_folding [nucleus] -> r_2849_complex [cytoplasm]. r_2849_complex_formation, no gene assigned.
- YNL267W_folding [nucleus] -> r_2850_complex [cytoplasm]. r_2850_complex_formation, no gene assigned.
- YNL267W_folding [nucleus] -> r_2851_complex [cytoplasm]. r_2851_complex_formation, no gene assigned.
- YBR097W_folding [Golgi] + YLR240W_folding [Golgi] -> r_2852_complex [cytoplasm]. r_2852_complex_formation, no gene assigned.
- YBR097W_folding [Golgi] + YLR240W_folding [Golgi] -> r_2853_complex [cytoplasm]. r_2853_complex_formation, no gene assigned.
- YBR097W_folding [Golgi] + YLR240W_folding [Golgi] -> r_2854_complex [cytoplasm]. r_2854_complex_formation, no gene assigned.
- YBR097W_folding [Golgi] + YLR240W_folding [Golgi] -> r_2855_complex [cytoplasm]. r_2855_complex_formation, no gene assigned.
- YBR097W_folding [Golgi] + YLR240W_folding [Golgi] -> r_2856_complex [cytoplasm]. r_2856_complex_formation, no gene assigned.
- YBR097W_folding [Golgi] + YLR240W_folding [Golgi] -> r_2857_complex [cytoplasm]. r_2857_complex_formation, no gene assigned.
- YBR097W_folding [Golgi] + YLR240W_folding [Golgi] -> r_2858_complex [cytoplasm]. r_2858_complex_formation, no gene assigned.
- YBR097W_folding [Golgi] + YLR240W_folding [Golgi] -> r_2859_complex [cytoplasm]. r_2859_complex_formation, no gene assigned.
- YDR208W_folding [nucleus] -> r_2860_complex [cytoplasm]. r_2860_complex_formation, no gene assigned.
- YDR208W_folding [nucleus] -> r_2861_complex [cytoplasm]. r_2861_complex_formation, no gene assigned.
- YDR208W_folding [nucleus] -> r_2862_complex [cytoplasm]. r_2862_complex_formation, no gene assigned.
- YDR208W_folding [nucleus] -> r_2863_complex [cytoplasm]. r_2863_complex_formation, no gene assigned.
- YDR208W_folding [nucleus] -> r_2864_complex [cytoplasm]. r_2864_complex_formation, no gene assigned.
- YDR208W_folding [nucleus] -> r_2865_complex [cytoplasm]. r_2865_complex_formation, no gene assigned.
- YDR208W_folding [nucleus] -> r_2866_complex [cytoplasm]. r_2866_complex_formation, no gene assigned.
- YDR208W_folding [nucleus] -> r_2867_complex [cytoplasm]. r_2867_complex_formation, no gene assigned.
- YDR208W_folding [nucleus] -> r_2868_complex [cytoplasm]. r_2868_complex_formation, no gene assigned.
- YDR208W_folding [nucleus] -> r_2869_complex [cytoplasm]. r_2869_complex_formation, no gene assigned.
- YDR208W_folding [nucleus] -> r_2870_complex [cytoplasm]. r_2870_complex_formation, no gene assigned.
- YDR208W_folding [nucleus] -> r_2871_complex [cytoplasm]. r_2871_complex_formation, no gene assigned.
- YDR208W_folding [nucleus] -> r_2872_complex [cytoplasm]. r_2872_complex_formation, no gene assigned.
- YDR208W_folding [nucleus] -> r_2873_complex [cytoplasm]. r_2873_complex_formation, no gene assigned.
- YDR208W_folding [nucleus] -> r_2874_complex [cytoplasm]. r_2874_complex_formation, no gene assigned.
- YDR208W_folding [nucleus] -> r_2875_complex [cytoplasm]. r_2875_complex_formation, no gene assigned.
- YNR008W_folding [endoplasmic reticulum] -> r_2884_fwd_complex [cytoplasm]. r_2884_fwd_complex_formation, no gene assigned.
- YNR008W_folding [endoplasmic reticulum] -> r_2884_rvs_complex [cytoplasm]. r_2884_rvs_complex_formation, no gene assigned.
- YNR008W_folding [endoplasmic reticulum] -> r_2885_fwd_complex [cytoplasm]. r_2885_fwd_complex_formation, no gene assigned.
- YNR008W_folding [endoplasmic reticulum] -> r_2885_rvs_complex [cytoplasm]. r_2885_rvs_complex_formation, no gene assigned.
- YNR008W_folding [endoplasmic reticulum] -> r_2886_fwd_complex [cytoplasm]. r_2886_fwd_complex_formation, no gene assigned.
- YNR008W_folding [endoplasmic reticulum] -> r_2886_rvs_complex [cytoplasm]. r_2886_rvs_complex_formation, no gene assigned.
- YNR008W_folding [endoplasmic reticulum] -> r_2887_fwd_complex [cytoplasm]. r_2887_fwd_complex_formation, no gene assigned.
- YNR008W_folding [endoplasmic reticulum] -> r_2887_rvs_complex [cytoplasm]. r_2887_rvs_complex_formation, no gene assigned.
- YNR008W_folding [endoplasmic reticulum] -> r_2888_fwd_complex [cytoplasm]. r_2888_fwd_complex_formation, no gene assigned.
- YNR008W_folding [endoplasmic reticulum] -> r_2888_rvs_complex [cytoplasm]. r_2888_rvs_complex_formation, no gene assigned.
- YNR008W_folding [endoplasmic reticulum] -> r_2889_fwd_complex [cytoplasm]. r_2889_fwd_complex_formation, no gene assigned.
- YNR008W_folding [endoplasmic reticulum] -> r_2889_rvs_complex [cytoplasm]. r_2889_rvs_complex_formation, no gene assigned.
- YNR008W_folding [endoplasmic reticulum] -> r_2890_fwd_complex [cytoplasm]. r_2890_fwd_complex_formation, no gene assigned.
- YNR008W_folding [endoplasmic reticulum] -> r_2890_rvs_complex [cytoplasm]. r_2890_rvs_complex_formation, no gene assigned.
- YNR008W_folding [endoplasmic reticulum] -> r_2891_fwd_complex [cytoplasm]. r_2891_fwd_complex_formation, no gene assigned.
- YNR008W_folding [endoplasmic reticulum] -> r_2891_rvs_complex [cytoplasm]. r_2891_rvs_complex_formation, no gene assigned.
- YNR008W_folding [endoplasmic reticulum] -> r_2892_fwd_complex [cytoplasm]. r_2892_fwd_complex_formation, no gene assigned.
- YNR008W_folding [endoplasmic reticulum] -> r_2892_rvs_complex [cytoplasm]. r_2892_rvs_complex_formation, no gene assigned.
- YNR008W_folding [endoplasmic reticulum] -> r_2893_fwd_complex [cytoplasm]. r_2893_fwd_complex_formation, no gene assigned.
- YNR008W_folding [endoplasmic reticulum] -> r_2893_rvs_complex [cytoplasm]. r_2893_rvs_complex_formation, no gene assigned.
- YNR008W_folding [endoplasmic reticulum] -> r_2894_fwd_complex [cytoplasm]. r_2894_fwd_complex_formation, no gene assigned.
- YNR008W_folding [endoplasmic reticulum] -> r_2894_rvs_complex [cytoplasm]. r_2894_rvs_complex_formation, no gene assigned.
- YNR008W_folding [endoplasmic reticulum] -> r_2895_fwd_complex [cytoplasm]. r_2895_fwd_complex_formation, no gene assigned.
- YNR008W_folding [endoplasmic reticulum] -> r_2895_rvs_complex [cytoplasm]. r_2895_rvs_complex_formation, no gene assigned.
- YNR008W_folding [endoplasmic reticulum] -> r_2896_fwd_complex [cytoplasm]. r_2896_fwd_complex_formation, no gene assigned.
- YNR008W_folding [endoplasmic reticulum] -> r_2896_rvs_complex [cytoplasm]. r_2896_rvs_complex_formation, no gene assigned.
- YNR008W_folding [endoplasmic reticulum] -> r_2897_fwd_complex [cytoplasm]. r_2897_fwd_complex_formation, no gene assigned.
- YNR008W_folding [endoplasmic reticulum] -> r_2897_rvs_complex [cytoplasm]. r_2897_rvs_complex_formation, no gene assigned.
- YNR008W_folding [endoplasmic reticulum] -> r_2898_fwd_complex [cytoplasm]. r_2898_fwd_complex_formation, no gene assigned.
- YNR008W_folding [endoplasmic reticulum] -> r_2898_rvs_complex [cytoplasm]. r_2898_rvs_complex_formation, no gene assigned.
- YNR008W_folding [endoplasmic reticulum] -> r_2899_fwd_complex [cytoplasm]. r_2899_fwd_complex_formation, no gene assigned.
- YNR008W_folding [endoplasmic reticulum] -> r_2899_rvs_complex [cytoplasm]. r_2899_rvs_complex_formation, no gene assigned.
- YNR008W_folding [endoplasmic reticulum] -> r_2900_fwd_complex [cytoplasm]. r_2900_fwd_complex_formation, no gene assigned.
- YNR008W_folding [endoplasmic reticulum] -> r_2900_rvs_complex [cytoplasm]. r_2900_rvs_complex_formation, no gene assigned.
- YNR008W_folding [endoplasmic reticulum] -> r_2901_fwd_complex [cytoplasm]. r_2901_fwd_complex_formation, no gene assigned.
- YNR008W_folding [endoplasmic reticulum] -> r_2901_rvs_complex [cytoplasm]. r_2901_rvs_complex_formation, no gene assigned.
- YNR008W_folding [endoplasmic reticulum] -> r_2902_fwd_complex [cytoplasm]. r_2902_fwd_complex_formation, no gene assigned.
- YNR008W_folding [endoplasmic reticulum] -> r_2902_rvs_complex [cytoplasm]. r_2902_rvs_complex_formation, no gene assigned.
- YNR008W_folding [endoplasmic reticulum] -> r_2903_fwd_complex [cytoplasm]. r_2903_fwd_complex_formation, no gene assigned.
- YNR008W_folding [endoplasmic reticulum] -> r_2903_rvs_complex [cytoplasm]. r_2903_rvs_complex_formation, no gene assigned.
- YNR008W_folding [endoplasmic reticulum] -> r_2904_fwd_complex [cytoplasm]. r_2904_fwd_complex_formation, no gene assigned.
- YNR008W_folding [endoplasmic reticulum] -> r_2904_rvs_complex [cytoplasm]. r_2904_rvs_complex_formation, no gene assigned.
- YNR008W_folding [endoplasmic reticulum] -> r_2905_fwd_complex [cytoplasm]. r_2905_fwd_complex_formation, no gene assigned.
- YNR008W_folding [endoplasmic reticulum] -> r_2905_rvs_complex [cytoplasm]. r_2905_rvs_complex_formation, no gene assigned.
- YNR008W_folding [endoplasmic reticulum] -> r_2906_fwd_complex [cytoplasm]. r_2906_fwd_complex_formation, no gene assigned.
- YNR008W_folding [endoplasmic reticulum] -> r_2906_rvs_complex [cytoplasm]. r_2906_rvs_complex_formation, no gene assigned.
- YNR008W_folding [endoplasmic reticulum] -> r_2907_fwd_complex [cytoplasm]. r_2907_fwd_complex_formation, no gene assigned.
- YNR008W_folding [endoplasmic reticulum] -> r_2907_rvs_complex [cytoplasm]. r_2907_rvs_complex_formation, no gene assigned.
- YNR008W_folding [endoplasmic reticulum] -> r_2908_fwd_complex [cytoplasm]. r_2908_fwd_complex_formation, no gene assigned.
- YNR008W_folding [endoplasmic reticulum] -> r_2908_rvs_complex [cytoplasm]. r_2908_rvs_complex_formation, no gene assigned.
- YNR008W_folding [endoplasmic reticulum] -> r_2909_fwd_complex [cytoplasm]. r_2909_fwd_complex_formation, no gene assigned.
- YNR008W_folding [endoplasmic reticulum] -> r_2909_rvs_complex [cytoplasm]. r_2909_rvs_complex_formation, no gene assigned.
- YNR008W_folding [endoplasmic reticulum] -> r_2910_fwd_complex [cytoplasm]. r_2910_fwd_complex_formation, no gene assigned.
- YNR008W_folding [endoplasmic reticulum] -> r_2910_rvs_complex [cytoplasm]. r_2910_rvs_complex_formation, no gene assigned.
- YNR008W_folding [endoplasmic reticulum] -> r_2911_fwd_complex [cytoplasm]. r_2911_fwd_complex_formation, no gene assigned.
- YNR008W_folding [endoplasmic reticulum] -> r_2911_rvs_complex [cytoplasm]. r_2911_rvs_complex_formation, no gene assigned.
- YNR008W_folding [endoplasmic reticulum] -> r_2912_fwd_complex [cytoplasm]. r_2912_fwd_complex_formation, no gene assigned.
- YNR008W_folding [endoplasmic reticulum] -> r_2912_rvs_complex [cytoplasm]. r_2912_rvs_complex_formation, no gene assigned.
- YNR008W_folding [endoplasmic reticulum] -> r_2913_fwd_complex [cytoplasm]. r_2913_fwd_complex_formation, no gene assigned.
- YNR008W_folding [endoplasmic reticulum] -> r_2913_rvs_complex [cytoplasm]. r_2913_rvs_complex_formation, no gene assigned.
- YNR008W_folding [endoplasmic reticulum] -> r_2914_fwd_complex [cytoplasm]. r_2914_fwd_complex_formation, no gene assigned.
- YNR008W_folding [endoplasmic reticulum] -> r_2914_rvs_complex [cytoplasm]. r_2914_rvs_complex_formation, no gene assigned.
- YNR008W_folding [endoplasmic reticulum] -> r_2915_fwd_complex [cytoplasm]. r_2915_fwd_complex_formation, no gene assigned.
- YNR008W_folding [endoplasmic reticulum] -> r_2915_rvs_complex [cytoplasm]. r_2915_rvs_complex_formation, no gene assigned.
- YNR008W_folding [endoplasmic reticulum] -> r_2916_fwd_complex [cytoplasm]. r_2916_fwd_complex_formation, no gene assigned.
- YNR008W_folding [endoplasmic reticulum] -> r_2916_rvs_complex [cytoplasm]. r_2916_rvs_complex_formation, no gene assigned.
- YNR008W_folding [endoplasmic reticulum] -> r_2917_fwd_complex [cytoplasm]. r_2917_fwd_complex_formation, no gene assigned.
- YNR008W_folding [endoplasmic reticulum] -> r_2917_rvs_complex [cytoplasm]. r_2917_rvs_complex_formation, no gene assigned.
- YNR008W_folding [endoplasmic reticulum] -> r_2918_fwd_complex [cytoplasm]. r_2918_fwd_complex_formation, no gene assigned.
- YNR008W_folding [endoplasmic reticulum] -> r_2918_rvs_complex [cytoplasm]. r_2918_rvs_complex_formation, no gene assigned.
- YNR008W_folding [endoplasmic reticulum] -> r_2919_fwd_complex [cytoplasm]. r_2919_fwd_complex_formation, no gene assigned.
- YNR008W_folding [endoplasmic reticulum] -> r_2919_rvs_complex [cytoplasm]. r_2919_rvs_complex_formation, no gene assigned.
- YNR008W_folding [endoplasmic reticulum] -> r_2920_fwd_complex [cytoplasm]. r_2920_fwd_complex_formation, no gene assigned.
- YNR008W_folding [endoplasmic reticulum] -> r_2920_rvs_complex [cytoplasm]. r_2920_rvs_complex_formation, no gene assigned.
- YNR008W_folding [endoplasmic reticulum] -> r_2921_fwd_complex [cytoplasm]. r_2921_fwd_complex_formation, no gene assigned.
- YNR008W_folding [endoplasmic reticulum] -> r_2921_rvs_complex [cytoplasm]. r_2921_rvs_complex_formation, no gene assigned.
- YNR008W_folding [endoplasmic reticulum] -> r_2922_fwd_complex [cytoplasm]. r_2922_fwd_complex_formation, no gene assigned.
- YNR008W_folding [endoplasmic reticulum] -> r_2922_rvs_complex [cytoplasm]. r_2922_rvs_complex_formation, no gene assigned.
- YNR008W_folding [endoplasmic reticulum] -> r_2923_fwd_complex [cytoplasm]. r_2923_fwd_complex_formation, no gene assigned.
- YNR008W_folding [endoplasmic reticulum] -> r_2923_rvs_complex [cytoplasm]. r_2923_rvs_complex_formation, no gene assigned.
- YNR008W_folding [endoplasmic reticulum] -> r_2924_fwd_complex [cytoplasm]. r_2924_fwd_complex_formation, no gene assigned.
- YNR008W_folding [endoplasmic reticulum] -> r_2924_rvs_complex [cytoplasm]. r_2924_rvs_complex_formation, no gene assigned.
- YNR008W_folding [endoplasmic reticulum] -> r_2925_fwd_complex [cytoplasm]. r_2925_fwd_complex_formation, no gene assigned.
- YNR008W_folding [endoplasmic reticulum] -> r_2925_rvs_complex [cytoplasm]. r_2925_rvs_complex_formation, no gene assigned.
- YNR008W_folding [endoplasmic reticulum] -> r_2926_fwd_complex [cytoplasm]. r_2926_fwd_complex_formation, no gene assigned.
- YNR008W_folding [endoplasmic reticulum] -> r_2926_rvs_complex [cytoplasm]. r_2926_rvs_complex_formation, no gene assigned.
- YNR008W_folding [endoplasmic reticulum] -> r_2927_fwd_complex [cytoplasm]. r_2927_fwd_complex_formation, no gene assigned.
- YNR008W_folding [endoplasmic reticulum] -> r_2927_rvs_complex [cytoplasm]. r_2927_rvs_complex_formation, no gene assigned.
- YNR008W_folding [endoplasmic reticulum] -> r_2928_fwd_complex [cytoplasm]. r_2928_fwd_complex_formation, no gene assigned.
- YNR008W_folding [endoplasmic reticulum] -> r_2928_rvs_complex [cytoplasm]. r_2928_rvs_complex_formation, no gene assigned.
- YNR008W_folding [endoplasmic reticulum] -> r_2929_fwd_complex [cytoplasm]. r_2929_fwd_complex_formation, no gene assigned.
- YNR008W_folding [endoplasmic reticulum] -> r_2929_rvs_complex [cytoplasm]. r_2929_rvs_complex_formation, no gene assigned.
- YNR008W_folding [endoplasmic reticulum] -> r_2930_fwd_complex [cytoplasm]. r_2930_fwd_complex_formation, no gene assigned.
- YNR008W_folding [endoplasmic reticulum] -> r_2930_rvs_complex [cytoplasm]. r_2930_rvs_complex_formation, no gene assigned.
- YNR008W_folding [endoplasmic reticulum] -> r_2931_fwd_complex [cytoplasm]. r_2931_fwd_complex_formation, no gene assigned.
- YNR008W_folding [endoplasmic reticulum] -> r_2931_rvs_complex [cytoplasm]. r_2931_rvs_complex_formation, no gene assigned.
- YNR008W_folding [endoplasmic reticulum] -> r_2932_fwd_complex [cytoplasm]. r_2932_fwd_complex_formation, no gene assigned.
- YNR008W_folding [endoplasmic reticulum] -> r_2932_rvs_complex [cytoplasm]. r_2932_rvs_complex_formation, no gene assigned.
- YNR008W_folding [endoplasmic reticulum] -> r_2933_fwd_complex [cytoplasm]. r_2933_fwd_complex_formation, no gene assigned.
- YNR008W_folding [endoplasmic reticulum] -> r_2933_rvs_complex [cytoplasm]. r_2933_rvs_complex_formation, no gene assigned.
- YNR008W_folding [endoplasmic reticulum] -> r_2934_fwd_complex [cytoplasm]. r_2934_fwd_complex_formation, no gene assigned.
- YNR008W_folding [endoplasmic reticulum] -> r_2934_rvs_complex [cytoplasm]. r_2934_rvs_complex_formation, no gene assigned.
- YNR008W_folding [endoplasmic reticulum] -> r_2935_fwd_complex [cytoplasm]. r_2935_fwd_complex_formation, no gene assigned.
- YNR008W_folding [endoplasmic reticulum] -> r_2935_rvs_complex [cytoplasm]. r_2935_rvs_complex_formation, no gene assigned.
- YNR008W_folding [endoplasmic reticulum] -> r_2936_fwd_complex [cytoplasm]. r_2936_fwd_complex_formation, no gene assigned.
- YNR008W_folding [endoplasmic reticulum] -> r_2936_rvs_complex [cytoplasm]. r_2936_rvs_complex_formation, no gene assigned.
- YNR008W_folding [endoplasmic reticulum] -> r_2937_fwd_complex [cytoplasm]. r_2937_fwd_complex_formation, no gene assigned.
- YNR008W_folding [endoplasmic reticulum] -> r_2937_rvs_complex [cytoplasm]. r_2937_rvs_complex_formation, no gene assigned.
- YNR008W_folding [endoplasmic reticulum] -> r_2938_fwd_complex [cytoplasm]. r_2938_fwd_complex_formation, no gene assigned.
- YNR008W_folding [endoplasmic reticulum] -> r_2938_rvs_complex [cytoplasm]. r_2938_rvs_complex_formation, no gene assigned.
- YNR008W_folding [endoplasmic reticulum] -> r_2939_fwd_complex [cytoplasm]. r_2939_fwd_complex_formation, no gene assigned.
- YNR008W_folding [endoplasmic reticulum] -> r_2939_rvs_complex [cytoplasm]. r_2939_rvs_complex_formation, no gene assigned.
- YNR008W_folding [endoplasmic reticulum] -> r_2940_fwd_complex [cytoplasm]. r_2940_fwd_complex_formation, no gene assigned.
- YNR008W_folding [endoplasmic reticulum] -> r_2940_rvs_complex [cytoplasm]. r_2940_rvs_complex_formation, no gene assigned.
- YNR008W_folding [endoplasmic reticulum] -> r_2941_fwd_complex [cytoplasm]. r_2941_fwd_complex_formation, no gene assigned.
- YNR008W_folding [endoplasmic reticulum] -> r_2941_rvs_complex [cytoplasm]. r_2941_rvs_complex_formation, no gene assigned.
- YNR008W_folding [endoplasmic reticulum] -> r_2942_fwd_complex [cytoplasm]. r_2942_fwd_complex_formation, no gene assigned.
- YNR008W_folding [endoplasmic reticulum] -> r_2942_rvs_complex [cytoplasm]. r_2942_rvs_complex_formation, no gene assigned.
- YNR008W_folding [endoplasmic reticulum] -> r_2943_fwd_complex [cytoplasm]. r_2943_fwd_complex_formation, no gene assigned.
- YNR008W_folding [endoplasmic reticulum] -> r_2943_rvs_complex [cytoplasm]. r_2943_rvs_complex_formation, no gene assigned.
- YNR008W_folding [endoplasmic reticulum] -> r_2944_fwd_complex [cytoplasm]. r_2944_fwd_complex_formation, no gene assigned.
- YNR008W_folding [endoplasmic reticulum] -> r_2944_rvs_complex [cytoplasm]. r_2944_rvs_complex_formation, no gene assigned.
- YNR008W_folding [endoplasmic reticulum] -> r_2945_fwd_complex [cytoplasm]. r_2945_fwd_complex_formation, no gene assigned.
- YNR008W_folding [endoplasmic reticulum] -> r_2945_rvs_complex [cytoplasm]. r_2945_rvs_complex_formation, no gene assigned.
- YNR008W_folding [endoplasmic reticulum] -> r_2946_fwd_complex [cytoplasm]. r_2946_fwd_complex_formation, no gene assigned.
- YNR008W_folding [endoplasmic reticulum] -> r_2946_rvs_complex [cytoplasm]. r_2946_rvs_complex_formation, no gene assigned.
- YNR008W_folding [endoplasmic reticulum] -> r_2947_fwd_complex [cytoplasm]. r_2947_fwd_complex_formation, no gene assigned.
- YNR008W_folding [endoplasmic reticulum] -> r_2947_rvs_complex [cytoplasm]. r_2947_rvs_complex_formation, no gene assigned.
- YNR008W_folding [endoplasmic reticulum] -> r_2948_fwd_complex [cytoplasm]. r_2948_fwd_complex_formation, no gene assigned.
- YNR008W_folding [endoplasmic reticulum] -> r_2948_rvs_complex [cytoplasm]. r_2948_rvs_complex_formation, no gene assigned.
- YNR008W_folding [endoplasmic reticulum] -> r_2949_fwd_complex [cytoplasm]. r_2949_fwd_complex_formation, no gene assigned.
- YNR008W_folding [endoplasmic reticulum] -> r_2949_rvs_complex [cytoplasm]. r_2949_rvs_complex_formation, no gene assigned.
- YNR008W_folding [endoplasmic reticulum] -> r_2950_fwd_complex [cytoplasm]. r_2950_fwd_complex_formation, no gene assigned.
- YNR008W_folding [endoplasmic reticulum] -> r_2950_rvs_complex [cytoplasm]. r_2950_rvs_complex_formation, no gene assigned.
- YNR008W_folding [endoplasmic reticulum] -> r_2951_fwd_complex [cytoplasm]. r_2951_fwd_complex_formation, no gene assigned.
- YNR008W_folding [endoplasmic reticulum] -> r_2951_rvs_complex [cytoplasm]. r_2951_rvs_complex_formation, no gene assigned.
- YNR008W_folding [endoplasmic reticulum] -> r_2952_fwd_complex [cytoplasm]. r_2952_fwd_complex_formation, no gene assigned.
- YNR008W_folding [endoplasmic reticulum] -> r_2952_rvs_complex [cytoplasm]. r_2952_rvs_complex_formation, no gene assigned.
- YNR008W_folding [endoplasmic reticulum] -> r_2953_fwd_complex [cytoplasm]. r_2953_fwd_complex_formation, no gene assigned.
- YNR008W_folding [endoplasmic reticulum] -> r_2953_rvs_complex [cytoplasm]. r_2953_rvs_complex_formation, no gene assigned.
- YNR008W_folding [endoplasmic reticulum] -> r_2954_fwd_complex [cytoplasm]. r_2954_fwd_complex_formation, no gene assigned.
- YNR008W_folding [endoplasmic reticulum] -> r_2954_rvs_complex [cytoplasm]. r_2954_rvs_complex_formation, no gene assigned.
- YNR008W_folding [endoplasmic reticulum] -> r_2955_fwd_complex [cytoplasm]. r_2955_fwd_complex_formation, no gene assigned.
- YNR008W_folding [endoplasmic reticulum] -> r_2955_rvs_complex [cytoplasm]. r_2955_rvs_complex_formation, no gene assigned.
- YNR008W_folding [endoplasmic reticulum] -> r_2956_fwd_complex [cytoplasm]. r_2956_fwd_complex_formation, no gene assigned.
- YNR008W_folding [endoplasmic reticulum] -> r_2956_rvs_complex [cytoplasm]. r_2956_rvs_complex_formation, no gene assigned.
- YNR008W_folding [endoplasmic reticulum] -> r_2957_fwd_complex [cytoplasm]. r_2957_fwd_complex_formation, no gene assigned.
- YNR008W_folding [endoplasmic reticulum] -> r_2957_rvs_complex [cytoplasm]. r_2957_rvs_complex_formation, no gene assigned.
- YNR008W_folding [endoplasmic reticulum] -> r_2958_fwd_complex [cytoplasm]. r_2958_fwd_complex_formation, no gene assigned.
- YNR008W_folding [endoplasmic reticulum] -> r_2958_rvs_complex [cytoplasm]. r_2958_rvs_complex_formation, no gene assigned.
- YNR008W_folding [endoplasmic reticulum] -> r_2959_fwd_complex [cytoplasm]. r_2959_fwd_complex_formation, no gene assigned.
- YNR008W_folding [endoplasmic reticulum] -> r_2959_rvs_complex [cytoplasm]. r_2959_rvs_complex_formation, no gene assigned.
- YNR008W_folding [endoplasmic reticulum] -> r_2960_fwd_complex [cytoplasm]. r_2960_fwd_complex_formation, no gene assigned.
- YNR008W_folding [endoplasmic reticulum] -> r_2960_rvs_complex [cytoplasm]. r_2960_rvs_complex_formation, no gene assigned.
- YNR008W_folding [endoplasmic reticulum] -> r_2961_fwd_complex [cytoplasm]. r_2961_fwd_complex_formation, no gene assigned.
- YNR008W_folding [endoplasmic reticulum] -> r_2961_rvs_complex [cytoplasm]. r_2961_rvs_complex_formation, no gene assigned.
- YNR008W_folding [endoplasmic reticulum] -> r_2962_fwd_complex [cytoplasm]. r_2962_fwd_complex_formation, no gene assigned.
- YNR008W_folding [endoplasmic reticulum] -> r_2962_rvs_complex [cytoplasm]. r_2962_rvs_complex_formation, no gene assigned.
- YNR008W_folding [endoplasmic reticulum] -> r_2963_fwd_complex [cytoplasm]. r_2963_fwd_complex_formation, no gene assigned.
- YNR008W_folding [endoplasmic reticulum] -> r_2963_rvs_complex [cytoplasm]. r_2963_rvs_complex_formation, no gene assigned.
- YNR008W_folding [endoplasmic reticulum] -> r_2964_fwd_complex [cytoplasm]. r_2964_fwd_complex_formation, no gene assigned.
- YNR008W_folding [endoplasmic reticulum] -> r_2964_rvs_complex [cytoplasm]. r_2964_rvs_complex_formation, no gene assigned.
- YNR008W_folding [endoplasmic reticulum] -> r_2965_fwd_complex [cytoplasm]. r_2965_fwd_complex_formation, no gene assigned.
- YNR008W_folding [endoplasmic reticulum] -> r_2965_rvs_complex [cytoplasm]. r_2965_rvs_complex_formation, no gene assigned.
- YNR008W_folding [endoplasmic reticulum] -> r_2966_fwd_complex [cytoplasm]. r_2966_fwd_complex_formation, no gene assigned.
- YNR008W_folding [endoplasmic reticulum] -> r_2966_rvs_complex [cytoplasm]. r_2966_rvs_complex_formation, no gene assigned.
- YNR008W_folding [endoplasmic reticulum] -> r_2967_fwd_complex [cytoplasm]. r_2967_fwd_complex_formation, no gene assigned.
- YNR008W_folding [endoplasmic reticulum] -> r_2967_rvs_complex [cytoplasm]. r_2967_rvs_complex_formation, no gene assigned.
- YNR008W_folding [endoplasmic reticulum] -> r_2968_fwd_complex [cytoplasm]. r_2968_fwd_complex_formation, no gene assigned.
- YNR008W_folding [endoplasmic reticulum] -> r_2968_rvs_complex [cytoplasm]. r_2968_rvs_complex_formation, no gene assigned.
- YNR008W_folding [endoplasmic reticulum] -> r_2969_fwd_complex [cytoplasm]. r_2969_fwd_complex_formation, no gene assigned.
- YNR008W_folding [endoplasmic reticulum] -> r_2969_rvs_complex [cytoplasm]. r_2969_rvs_complex_formation, no gene assigned.
- YNR008W_folding [endoplasmic reticulum] -> r_2970_fwd_complex [cytoplasm]. r_2970_fwd_complex_formation, no gene assigned.
- YNR008W_folding [endoplasmic reticulum] -> r_2970_rvs_complex [cytoplasm]. r_2970_rvs_complex_formation, no gene assigned.
- YNR008W_folding [endoplasmic reticulum] -> r_2971_fwd_complex [cytoplasm]. r_2971_fwd_complex_formation, no gene assigned.
- YNR008W_folding [endoplasmic reticulum] -> r_2971_rvs_complex [cytoplasm]. r_2971_rvs_complex_formation, no gene assigned.
- YNR008W_folding [endoplasmic reticulum] -> r_2972_fwd_complex [cytoplasm]. r_2972_fwd_complex_formation, no gene assigned.
- YNR008W_folding [endoplasmic reticulum] -> r_2972_rvs_complex [cytoplasm]. r_2972_rvs_complex_formation, no gene assigned.
- YNR008W_folding [endoplasmic reticulum] -> r_2973_fwd_complex [cytoplasm]. r_2973_fwd_complex_formation, no gene assigned.
- YNR008W_folding [endoplasmic reticulum] -> r_2973_rvs_complex [cytoplasm]. r_2973_rvs_complex_formation, no gene assigned.
- YNR008W_folding [endoplasmic reticulum] -> r_2974_fwd_complex [cytoplasm]. r_2974_fwd_complex_formation, no gene assigned.
- YNR008W_folding [endoplasmic reticulum] -> r_2974_rvs_complex [cytoplasm]. r_2974_rvs_complex_formation, no gene assigned.
- YNR008W_folding [endoplasmic reticulum] -> r_2975_fwd_complex [cytoplasm]. r_2975_fwd_complex_formation, no gene assigned.
- YNR008W_folding [endoplasmic reticulum] -> r_2975_rvs_complex [cytoplasm]. r_2975_rvs_complex_formation, no gene assigned.
- YNR008W_folding [endoplasmic reticulum] -> r_2976_fwd_complex [cytoplasm]. r_2976_fwd_complex_formation, no gene assigned.
- YNR008W_folding [endoplasmic reticulum] -> r_2976_rvs_complex [cytoplasm]. r_2976_rvs_complex_formation, no gene assigned.
- YNR008W_folding [endoplasmic reticulum] -> r_2977_fwd_complex [cytoplasm]. r_2977_fwd_complex_formation, no gene assigned.
- YNR008W_folding [endoplasmic reticulum] -> r_2977_rvs_complex [cytoplasm]. r_2977_rvs_complex_formation, no gene assigned.
- YNR008W_folding [endoplasmic reticulum] -> r_2978_fwd_complex [cytoplasm]. r_2978_fwd_complex_formation, no gene assigned.
- YNR008W_folding [endoplasmic reticulum] -> r_2978_rvs_complex [cytoplasm]. r_2978_rvs_complex_formation, no gene assigned.
- YNR008W_folding [endoplasmic reticulum] -> r_2979_fwd_complex [cytoplasm]. r_2979_fwd_complex_formation, no gene assigned.
- YNR008W_folding [endoplasmic reticulum] -> r_2979_rvs_complex [cytoplasm]. r_2979_rvs_complex_formation, no gene assigned.